# Degradation of aromatic compounds - Polaribacter haliotis
KEGG pathway phal01220
Organism: Polaribacter haliotis (Prokaryotes > Bacteria > Bacteroidota > Polaribacter)
Projected from a reference pathway through KEGG orthologs, so not all of it need apply to this organism.
Class: Pathway map

## Reactions
* Catechol => 2-Hydroxymuconate semialdehyde. Catechol + Oxygen <=> 2-Hydroxymuconate semialdehyde (R00816, EC 1.13.11.2). Catalysed by catechol 2,3-dioxygenase: H9I45_06895.
* 2-Hydroxymuconate semialdehyde => 2-Hydroxymuconate. 2-Hydroxymuconate semialdehyde + NAD+ + H2O <=> 2-Hydroxymuconate + NADH + H+ (R02762, EC 1.2.1.85). Catalysed by aminomuconate-semialdehyde/2-hydroxymuconate-6-semialdehyde dehydrogenase: H9I45_07180.
* 4-Methylcatechol => 2-Hydroxy-5-methyl-cis,cis-muconic semialdehyde. 4-Methylcatechol + Oxygen <=> 2-Hydroxy-5-methyl-cis,cis-muconic semialdehyde (R05295, EC 1.13.11.2). Catalysed by catechol 2,3-dioxygenase: H9I45_06895.
* 2-Hydroxy-5-methyl-cis,cis-muconic semialdehyde => 2-Hydroxy-5-methyl-cis,cis-muconate. 2-Hydroxy-5-methyl-cis,cis-muconic semialdehyde + NAD+ + H2O <=> 2-Hydroxy-5-methyl-cis,cis-muconate + NADH + H+ (R05353, EC 1.2.1.85). Catalysed by aminomuconate-semialdehyde/2-hydroxymuconate-6-semialdehyde dehydrogenase: H9I45_07180.
* 2,3-Dihydroxytoluene => 2-Hydroxy-6-keto-2,4-heptadienoate. 2,3-Dihydroxytoluene + Oxygen <=> 2-Hydroxy-6-keto-2,4-heptadienoate (R04089, EC 1.13.11.2). Catalysed by catechol 2,3-dioxygenase: H9I45_06895.
* 3-Vinylcatechol => 2-Hydroxy-6-oxoocta-2,4,7-trienoate. 3-Vinylcatechol + Oxygen <=> 2-Hydroxy-6-oxoocta-2,4,7-trienoate (R05404, EC 1.13.11.2). Catalysed by catechol 2,3-dioxygenase: H9I45_06895.
